sucrose degradation II (sucrose synthase) in Lachnospiraceae bacterium 1 4 56FAA
Subsystem of Generated by homology with MetaCyc database (JunGeng/Microbiota-D3), a genome-scale metabolic model of Lachnospiraceae bacterium 1 4 56FAA. It holds 3 reactions and 3 genes.

- ATP + beta-D-fructofuranose => ADP + beta-D-fructofuranose 6-phosphate + H+ in the system. fructokinase;ATP:D-fructose 6-phosphotransferase;manno(fructo)kinase (EC 2.7.1.4), encoded by WP_009267202.1.
- D-glucose-6-phosphate <=> beta-D-fructofuranose 6-phosphate in the system. phosphohexose isomerase;phosphoglucose isomerase;glucose-6-phosphate isomerase;Glucose-6-phosphate isomerase;glucose 6-phosphate isomerase (EC 5.3.1.9), encoded by WP_009267578.1.
- alpha-D-glucopyranose 1-phosphate <=> D-glucose-6-phosphate in the system. phosphoglucomutase;alpha-phosphoglucomutase (EC 5.4.2.2), encoded by WP_009267550.1.